De Novo Triacylglycerol Biosynthesis TG(i-19:0/22:0/10:0) (SMP0039645, PW040549)

Organism: Homo sapiens
Category: Metabolite Pathway / Metabolic

Summary:
A triglyceride (TG, triacylglycerol, TAG, or triacylglyceride) is an ester derived from glycerol and three fatty acids. Triglycerides are the main constituents of body fat in humans and other animals, as well as vegetable fat. They are also present in the blood to enable the bidirectional transference of adipose fat and blood glucose from the liver, and are a major component of human skin oils. (Wikipedia) De novo biosynthesis of triglycerides is also known as the phosphatidic acid pathway, and it is mainly associated with the liver and adipose tissue. All membrane-localized enzymes are coloured dark green in the image. First, dihydroxyacetone phosphate (or glycerone phosphate) from glycolysis is used by the cytosolic enzyme glycerol-3-phosphate dehydrogenase [NAD(+)] to synthesize sn-glycerol 3-phosphate. Second, the mitochondrial outer membrane enzyme glycerol-3-phosphate acyltransferase esterifies an acyl-group to the sn-1 position of sn-glycerol 3-phosphate to form 1-acyl-sn-glycerol 3-phosphate (lysophosphatidic acid or LPA). The next three steps are localized to the endoplasmic reticulum membrane. The enzyme 1-acyl-sn-glycerol-3-phosphate acyltransferase converts LPA into phosphatidic acid (1,2-diacyl-sn-glycerol 3-phosphate) by esterifying an acyl-group to the sn-2 position of the glycerol backbone. Next, magnesium-dependent phosphatidate phosphatase catalyzes the conversion of phosphatidic acid into diacylglycerol. Last, the enzyme diacylglycerol O-acyltransferase synthesizes triacylglycerol from diacylglycerol and a fatty acyl-CoA.

Steps:
1. NADH + Dihydroxyacetone phosphate + Hydrogen Ion => NAD + Glycerol 3-phosphate; catalyst: Glycerol-3-phosphate dehydrogenase [NAD(+)], cytoplasmic (GPD1)
2. Isononadecanoyl-CoA + Glycerol 3-phosphate => Coenzyme A + LPA(i-19:0/0:0); catalyst: Glycerol-3-phosphate acyltransferase 1, mitochondrial (GPAM)
3. LPA(i-19:0/0:0) + Docosanoyl-CoA => Coenzyme A + PA(i-19:0/22:0); catalyst: 1-acyl-sn-glycerol-3-phosphate acyltransferase alpha (AGPAT1)
4. Water + PA(i-19:0/22:0) => DG(i-19:0/22:0/0:0) + Phosphate; catalyst: Phosphatidate phosphatase LPIN1 (LPIN1)
5. DG(i-19:0/22:0/0:0) + Decanoyl-CoA => Coenzyme A + TG(i-19:0/22:0/10:0); catalyst: Diacylglycerol O-acyltransferase 1 (DGAT1)

Linked pathways:
Glycolysis via Dihydroxyacetone phosphate

Proteins:
Glycerol-3-phosphate acyltransferase 1, mitochondrial (GPAM, Q9HCL2); Glycerol-3-phosphate dehydrogenase [NAD(+)], cytoplasmic (GPD1, P21695); 1-acyl-sn-glycerol-3-phosphate acyltransferase alpha (AGPAT1, Q99943); Diacylglycerol O-acyltransferase 1 (DGAT1, O75907); Phosphatidate phosphatase LPIN1 (LPIN1, Q14693)

Metabolites:
Coenzyme A; DG(i-19:0/22:0/0:0); Decanoyl-CoA; Dihydroxyacetone phosphate; Docosanoyl-CoA; Glycerol 3-phosphate; Hydrogen Ion; Isononadecanoyl-CoA; LPA(i-19:0/0:0); NAD; NADH; PA(i-19:0/22:0); Phosphate; TG(i-19:0/22:0/10:0); Water

References:
PMID 18238778, PMID 21873652, PMID 16214399, PMID 8944226, PMID 24549054, PMID 7772607, PMID 14702039, PMID 17974005